One subsystem of AGORA2 Enterococcus faecium HF50105, a genome-scale metabolic model of Enterococcus faecium HF50105, version 2.01: 11 reactions and 12 genes.

reaction | equation | compartment | EC | gene rule | PMID
adenylsuccinate lyase | N6-(1,2-Dicarboxyethyl)-AMP ⇌ AMP + Fumarate | cytosol | 4.3.2.2 | SQY_RS09790 | -
adenylosuccinate lyase | (S)-2-[5-Amino-1-(5-phospho-D-ribosyl)imidazole-4-carboxamido]succinate ⇌ 5-Amino-1-(5-Phospho-D-ribosyl)imidazole-4-carboxamide + Fumarate | cytosol | 4.3.2.2 | SQY_RS09790 | -
Phosphoribosylaminoimidazolecarboxamide Formyltransferase | 10-Formyltetrahydrofolate + 5-Amino-1-(5-Phospho-D-ribosyl)imidazole-4-carboxamide ⇌ 5-Formamido-1-(5-phospho-D-ribosyl)imidazole-4-carboxamide + 5,6,7,8-Tetrahydrofolate | cytosol | 2.1.2.3 | 1157481.3.1336_12.peg | -
IMP Cyclohydrolase | H2O + IMP ⇌ 5-Formamido-1-(5-phospho-D-ribosyl)imidazole-4-carboxamide | cytosol | 2.1.2.3, 3.5.4.10 | 1157481.3.1336_12.peg | -
Glutamine Phosphoribosyldiphosphate Amidotransferase | L-glutamine + H2O + 5-Phospho-alpha-D-ribose 1-diphosphate → L-glutamate + Diphosphate + 5-Phospho-beta-D-ribosylamine | cytosol | 2.4.2.14 | 1157481.3.1339.peg | -
phosphoribosylglycinamide synthetase | ATP + Glycine + 5-Phospho-beta-D-ribosylamine → ADP + N1-(5-Phospho-D-ribosyl)glycinamide + H+ + phosphate | cytosol | 6.3.4.13 | 1157481.3.1335.peg | -
phosphoribosylglycinamide formyltransferase, irreversible | 10-Formyltetrahydrofolate + N1-(5-Phospho-D-ribosyl)glycinamide → N2-Formyl-N1-(5-phospho-D-ribosyl)glycinamide + H+ + 5,6,7,8-Tetrahydrofolate | cytosol | 2.1.2.2 | 1157481.3.1337_3.peg | -
Phosphoribosylformylglycinamidine Synthase | ATP + N2-Formyl-N1-(5-phospho-D-ribosyl)glycinamide + L-glutamine + H2O → ADP + 2-(Formamido)-N1-(5-phospho-D-ribosyl)acetamidine + L-glutamate + H+ + phosphate | cytosol | 6.3.5.3 | 1157481.3.1340_5.peg or 1157481.3.1341_6.peg or 1157481.3.1342_7.peg | -
phosphoribosylaminoimidazole synthase | ATP + 2-(Formamido)-N1-(5-phospho-D-ribosyl)acetamidine → ADP + 5-amino-1-(5-phospho-D-ribosyl)imidazole + 2 H+ + phosphate | cytosol | 6.3.3.1 | 1157481.3.1338_8.peg | -
Phosphoribosylaminoimidazole carboxylase | 5-amino-1-(5-phospho-D-ribosyl)imidazole + ATP + Bicarbonate → 5-amino-1-(5-phospho-D-ribosyl)imidazole-4-carboxylate + ADP + H+ + phosphate | cytosol | 4.1.1.21 | 1157481.3.1346_9.peg or 1157481.3.1347_22.peg | -
phosphoribosylaminoimidazolesuccinocarboxamide synthase | 5-amino-1-(5-phospho-D-ribosyl)imidazole-4-carboxylate + L-aspartate + ATP → (S)-2-[5-Amino-1-(5-phospho-D-ribosyl)imidazole-4-carboxamido]succinate + ADP + H+ + phosphate | cytosol | 6.3.2.6 | 1157481.3.1343_10.peg | -

Genes: SQY_RS09790, 1157481.3.1336_12.peg, 1157481.3.1346_9.peg, 1157481.3.1347_22.peg, 1157481.3.1337_3.peg, 1157481.3.1339.peg, 1157481.3.1335.peg, 1157481.3.1338_8.peg, 1157481.3.1343_10.peg, 1157481.3.1340_5.peg, 1157481.3.1341_6.peg, 1157481.3.1342_7.peg

Subsystem: Purine synthesis